filtered-Reactions.tbl (DriesClose/Validation-PaRMMoSaHN): urea cycle
Organism: an organism or community that the file does not name
4 reactions and 5 genes.

reaction | equation | compartment | EC | gene rule | PMID
rxn00113_c0: Carbon-dioxide:ammonia ligase (ADP-forming,carbamate-phosphorylating) | H2O + CO2 + 2 ATP + NH3 -> Phosphate + 3 H+ + 2 ADP + Carbamoylphosphate | cytosol | 6.3.4.16, 2.7.2.5 | KDHFCO_05715 | -
rxn01019_c0: Carbamoyl-phosphate:L-ornithine carbamoyltransferase | Carbamoylphosphate + Ornithine -> Phosphate + H+ + Citrulline | cytosol | 2.1.3.3 | KDHFCO_09115 or KDHFCO_12000 | -
rxn01434_c0: L-Citrulline:L-aspartate ligase (AMP-forming) | ATP + Citrulline + L-Aspartate -> PPi + 2 H+ + AMP + L-Argininosuccinate | cytosol | 6.3.4.5 | KDHFCO_00740 | -
rxn00802_c0: 2-(Nomega-L-arginino)succinate arginine-lyase (fumarate-forming) | L-Argininosuccinate <-> L-Arginine + Fumarate | cytosol | 4.3.2.1 | KDHFCO_00745 | -

Genes: KDHFCO_05715, KDHFCO_00745, KDHFCO_09115, KDHFCO_12000, KDHFCO_00740